Reactions with no subsystem in Rikenella microfusus (metagenomic species pangenome msp_0711c) (part 2 of 2)
Subsystem of Gut microbiome atlas model msp_0711c, a genome-scale metabolic model of Rikenella microfusus (metagenomic species pangenome msp_0711c). It holds 370 reactions.

reaction | equation | compartment | EC | gene rule | PMID
S-Adenosyl-L-methionine:unsaturated-phospholipid methyltransferase | S-Adenosyl-L-methionine + Phospholipid olefinic fatty acid → S-Adenosyl-homocysteine + H+ + Phospholipid cyclopropane fatty acid | cytosol | 2.1.1.79 | - | -
rxn06394 | H2O + GM3 → Neu5Ac + LacCer | cytosol | 3.2.1.18 | - | -
tRNA-guanine:queuine tRNA-ribosyltransferase | Base Q + tRNA guanine → H+ + Guanine + tRNA queuine | cytosol | 2.4.2.29 | - | -
NADH:protein-disulfide oxidoreductase | NAD + Protein dithiol → NADH + H+ + Protein disulfide | cytosol | 1.8.1.8 | - | -
NADPH:protein-disulfide oxidoreductase | NADP + Protein dithiol ⇌ NADPH + H+ + Protein disulfide | cytosol | 1.8.1.8 | - | -
S-(2-Hydroxyacyl)glutathione hydrolase | H2O + S-(2-Hydroxyacyl)glutathione → GSH + 2-Hydroxy carboxylate | cytosol | 3.1.2.6 | - | -
biotin-carboxyl-carrier-protein:carbon-dioxide ligase (ADP-forming) | ATP + H2CO3 + Holo-[carboxylase] ⇌ ADP + Phosphate + H+ + Carboxybiotin-carboxyl-carrier protein | cytosol | 6.3.4.14 | - | -
Digalactosyl-diacylglycerol galactohydrolase | H2O + DGDG → Galactose + MGDG | cytosol | 3.2.1.22 | - | -
rxn06760 | H2O + GD1a → Neu5Ac + GM1 | cytosol | 3.2.1.18 | - | -
D-Galactosyl-N-acetyl-D-galactosaminyl-(N-acetylneuraminyl)-D- | H2O + GM1 → Galactose + GM2 | cytosol | 3.2.1.23 | - | -
rxn06752 | H2O + GM2 → Neu5Ac + GA2 | cytosol | 3.2.1.18 | - | -
Cyanoglycoside glucohydrolase | H2O + Cyanoglycoside → D-Glucose + Cyanohydrin | cytosol | 3.2.1.21 | - | -
rxn07056 | H2O + Amide → NH3 + Carboxylic acid | cytosol | 3.5.1.1, 3.5.1.2, 3.5.1.3, 3.5.1.4, 3.5.1.5, 3.5.1.6, 3.5.1.12, 3.5.1.19, 3.5.1.20, 3.5.1.29, 3.5.1.30, 3.5.1.35, 3.5.1.38, 3.5.1.42, 3.5.1.43, 3.5.1.44 | - | -
NADH:quinone oxidoreductase | NADH + H+ + Chinone → NAD + Quinol | cytosol | 1.6.5.2 | - | -
rxn07310 | [enzyme]-lysine + Dehydrospermidine ⇌ 1,3-Propanediamine + N-(4-Aminobutylidene)-[enzyme]-lysine | cytosol | 2.5.1.46 | - | -
Spermidine:eIF5A-lysine 4-aminobutyltransferase | Spermidine + [enzyme]-lysine ⇌ H+ + 1,3-Propanediamine + [eIF5A-precursor]-deoxyhypusine | cytosol | 2.5.1.46 | - | -
Spermidine dehydrogenase | 4-Aminobutanal + 1,3-Propanediamine + FADH2 → H2O + FAD + Spermidine | cytosol | - | - | -
rxn07309 | NADH + H+ + N-(4-Aminobutylidene)-[enzyme]-lysine → NAD + [eIF5A-precursor]-deoxyhypusine | cytosol | 2.5.1.46 | - | -
3-oxoacyl-[acyl-carrier-protein] reductase (n-C12:1) | NADPH + H+ + 3-oxo-cis-dodec-5-enoyl-[acyl-carrier protein] → NADP + (R)-3-hydroxy-cis-dodec-5-enoyl-[acyl-carrier protein] | cytosol | 1.1.1.100 | - | -
3-oxoacyl-[acyl-carrier-protein] reductase (n-C14:1) | NADPH + H+ + 3-oxo-cis-myristol-7-eoyl-[acyl-carrier protein] → NADP + (R)-3-hydroxy-cis-myristol-7-eoyl-[acyl-carrier protein] | cytosol | 1.1.1.100 | - | -
3-oxoacyl-[acyl-carrier-protein] reductase (n-C16:1) | NADPH + H+ + 3-oxo-cis-palm-9-eoyl-[acyl-carrier protein] → NADP + (R)-3-hydroxy-cis-palm-9-eoyl-[acyl-carrier protein] | cytosol | 1.1.1.100 | - | -
3-oxoacyl-[acyl-carrier-protein] reductase (n-C18:0) | NADPH + H+ + 3-Oxooctadecanoyl-[acyl-carrier protein] → NADP + R-3-Hydroxyoctadecanoyl-acyl-carrierprotein- | cytosol | 1.1.1.100 | - | -
3-oxoacyl-[acyl-carrier-protein] reductase (n-C18:1) | NADPH + H+ + 3-oxo-cis-vacc-11-enoyl-[acyl-carrier protein] → NADP + (R)-3-hydroxy-cis-vacc-11-enoyl-[acyl-carrier protein] | cytosol | 1.1.1.100 | - | -
3-oxoacyl-[acyl-carrier-protein] reductase (n-C4:0) | NADPH + H+ + Acetoacetyl-ACP → NADP + (R)-3-Hydroxyacyl-[acyl-carrier protein] | cytosol | 1.1.1.100 | - | -
4-amino-2-methyl-5-phosphomethylpyrimidine synthetase | H2O + NAD + AIR → NADH + 2 Formate + 4 H+ + 4-Amino-5-phosphomethyl-2-methylpyrimidine | cytosol | - | - | -
Biotin synthase | S-Adenosyl-L-methionine + S + Dethiobiotin → L-Methionine + H+ + BIOT + 5'-Deoxyadenosine | cytosol | 2.8.1.6 | - | -
cyclopropane fatty acid synthase (Phosphatidylglycerol, n-C16:0) | 2 S-Adenosyl-L-methionine + Phosphatidylglycerol dihexadec-9-enoyl → 2 S-Adenosyl-homocysteine + 2 H+ + cyclopropane phosphatidylglycerol dihexadec-9,10-cyclo-anoyl | cytosol | 2.1.1.79 | - | -
cyclopropane fatty acid synthase (Phosphatidylglycerol, n-C18:0) | 2 S-Adenosyl-L-methionine + Phosphatidylglycerol dioctadec-11-enoyl → 2 S-Adenosyl-homocysteine + 2 H+ + cyclopropane phosphatidylglycerol dioctadec-11,12-cyclo-anoyl | cytosol | 2.1.1.79 | - | -
diacylglycerol kinase (n-C12:0) | ATP + 1,2-Diacyl-sn-glycerol didodecanoyl → ADP + 1,2-didodecanoyl-sn-glycerol 3-phosphate | cytosol | 2.7.1.107 | - | -
diacylglycerol kinase (n-C14:0) | ATP + 1,2-Diacyl-sn-glycerol ditetradecanoyl → ADP + 1,2-ditetradecanoyl-sn-glycerol 3-phosphate | cytosol | 2.7.1.107 | - | -
diacylglycerol kinase (n-C14:1) | ATP + 1,2-Diacyl-sn-glycerol ditetradec-7-enoyl → ADP + 1,2-ditetradec-7-enoyl-sn-glycerol 3-phosphate | cytosol | 2.7.1.107 | - | -
1-tetradec-7-enoyl-sn-glycerol 3-phosphate O-acyltransferase (n-C14:1) | Tetradecenoyl-ACP + 1-tetradec-7-enoyl-sn-glycerol 3-phosphate ⇌ ACP + 1,2-ditetradec-7-enoyl-sn-glycerol 3-phosphate | cytosol | 2.3.1.51 | - | -
1-octadec-7-enoyl-sn-glycerol 3-phosphate O-acyltransferase (n-C18:1) | Octadecenoyl-ACP + 1-octadec-11-enoyl-sn-glycerol 3-phosphate ⇌ ACP + 1,2-dioctadec-11-enoyl-sn-glycerol 3-phosphate | cytosol | 2.3.1.51 | - | -
glycerol-3-phosphate acyltransferase (C14:1) | Glycerol-3-phosphate + Tetradecenoyl-ACP ⇌ ACP + 1-tetradec-7-enoyl-sn-glycerol 3-phosphate | cytosol | 2.3.1.15 | - | -
glycerol-3-phosphate acyltransferase (C18:1) | Glycerol-3-phosphate + Octadecenoyl-ACP ⇌ ACP + 1-octadec-11-enoyl-sn-glycerol 3-phosphate | cytosol | 2.3.1.15 | - | -
Lysophospholipase L1 (2-acylglycerophosphotidate, n-C18:1) (periplasm) | H2O + 1-octadec-11-enoyl-sn-glycerol 3-phosphate → H+ + Glycerol-3-phosphate + octadecenoate | cytosol | 3.1.1.5 | - | -
G3POA_BS | Glycerol-3-phosphate + 0.1 Palmitoyl-CoA + 0.03 strcoa + 0.03 Myristoyl-CoA + 0.07 fa11coa + 0.17 fa12coa + 0.01 fa1coa + 0.2 fa3coa + 0.34 fa4coa + 0.05 fa6coa ⇌ CoA + 0.01 1ag3p_BS | cytosol | 2.3.1.15 | - | -
glycerol-3-phosphate O-acyltransferase | Glycerol-3-phosphate + 0.1 Palmitoyl-CoA + 0.03 strcoa + 0.03 Myristoyl-CoA + 0.07 Iso-C17:0 CoA + 0.17 Anteiso-C17:0 CoA + 0.01 Iso-C14:0 CoA + 0.2 Iso-C15:0 CoA + 0.34 Anteiso-C15:0 CoA + 0.05 Iso-C16:0 CoA ⇌ CoA + 0.01 1ag3p_BS | cytosol | 2.3.1.15 | - | -
glycerol-3-phosphate acyltransferase (C12:0) | Glycerol-3-phosphate + Dodecanoyl-ACP → ACP + 1-dodecanoyl-sn-glycerol 3-phosphate | cytosol | 2.3.1.15 | - | -
1-tetradecanoyl-sn-glycerol 3-phosphate O-acyltransferase (n-C12:0) | Dodecanoyl-ACP + 1-dodecanoyl-sn-glycerol 3-phosphate → ACP + 1,2-didodecanoyl-sn-glycerol 3-phosphate | cytosol | 2.3.1.51 | - | -
Lysophospholipase L1 (2-acylglycerophosphotidate, n-C12:0) (periplasm) | H2O + 1-dodecanoyl-sn-glycerol 3-phosphate → H+ + Glycerol-3-phosphate + ddca | cytosol | 3.1.1.5 | - | -
glycerol-3-phosphate acyltransferase (C14:0) | Glycerol-3-phosphate + Myristoyl-ACP → ACP + 1-tetradecanoyl-sn-glycerol 3-phosphate | cytosol | 2.3.1.15 | - | -
1-tetradecanoyl-sn-glycerol 3-phosphate O-acyltransferase (n-C14:0) | Myristoyl-ACP + 1-tetradecanoyl-sn-glycerol 3-phosphate → ACP + 1,2-ditetradecanoyl-sn-glycerol 3-phosphate | cytosol | 2.3.1.51 | - | -
Lysophospholipase L1 (2-acylglycerophosphotidate, n-C14:0) (periplasm) | H2O + 1-tetradecanoyl-sn-glycerol 3-phosphate → H+ + Glycerol-3-phosphate + Myristic acid | cytosol | 3.1.1.5 | - | -
glycerol-3-phosphate acyltransferase (C16:0) | Glycerol-3-phosphate + Palmitoyl-ACP → ACP + 1-hexadecanoyl-sn-glycerol 3-phosphate | cytosol | 2.3.1.15 | - | -
1-hexadecanoyl-sn-glycerol 3-phosphate O-acyltransferase (n-C16:0) | Palmitoyl-ACP + 1-hexadecanoyl-sn-glycerol 3-phosphate → ACP + 1,2-dihexadecanoyl-sn-glycerol 3-phosphate | cytosol | 2.3.1.51 | - | -
Lysophospholipase L1 (2-acylglycerophosphotidate, n-C16:0) (periplasm) | H2O + 1-hexadecanoyl-sn-glycerol 3-phosphate → H+ + Glycerol-3-phosphate + Palmitate | cytosol | 3.1.1.5 | - | -
glycerol-3-phosphate acyltransferase (C16:1) | Glycerol-3-phosphate + Hexadecenoyl-ACP → ACP + 1-hexadec-9-enoyl-sn-glycerol 3-phosphate | cytosol | 2.3.1.15 | - | -
1-hexadec-7-enoyl-sn-glycerol 3-phosphate O-acyltransferase (n-C16:1) | Hexadecenoyl-ACP + 1-hexadec-9-enoyl-sn-glycerol 3-phosphate → ACP + 1,2-dihexadec-9-enoyl-sn-glycerol 3-phosphate | cytosol | 2.3.1.51 | - | -
Lysophospholipase L1 (2-acylglycerophosphotidate, n-C16:1) (periplasm) | H2O + 1-hexadec-9-enoyl-sn-glycerol 3-phosphate → H+ + Glycerol-3-phosphate + hexadecenoate | cytosol | 3.1.1.5 | - | -
glycerol-3-phosphate acyltransferase (C18:0) | Glycerol-3-phosphate + Octadecanoyl-ACP → ACP + 1-octadecanoyl-sn-glycerol 3-phosphate | cytosol | 2.3.1.15 | - | -
1-octadecanoyl-sn-glycerol 3-phosphate O-acyltransferase (n-C18:0) | Octadecanoyl-ACP + 1-octadecanoyl-sn-glycerol 3-phosphate → ACP + 1,2-dioctadecanoyl-sn-glycerol 3-phosphate | cytosol | 2.3.1.51 | - | -
Lysophospholipase L1 (2-acylglycerophosphotidate, n-C18:0) (periplasm) | H2O + 1-octadecanoyl-sn-glycerol 3-phosphate → H+ + Glycerol-3-phosphate + ocdca | cytosol | 3.1.1.5 | - | -
palmitoyl-glycerol-3-phosphate O-acyltransferase | Glycerol-3-phosphate + Palmitoyl-CoA → CoA + 1-hexadecanoyl-sn-glycerol 3-phosphate | cytosol | 2.3.1.15 | - | -
palmitoyl-1-acylglycerol-3-phosphate O-acyltransferase | Palmitoyl-CoA + 1-hexadecanoyl-sn-glycerol 3-phosphate → CoA + 1,2-dihexadecanoyl-sn-glycerol 3-phosphate | cytosol | 2.3.1.51 | - | -
myristoyl-glycerol-3-phosphate O-acyltransferase | Glycerol-3-phosphate + Myristoyl-CoA → CoA + 1-tetradecanoyl-sn-glycerol 3-phosphate | cytosol | 2.3.1.15 | - | -
myristoyl-1-acylglycerol-3-phosphate O-acyltransferase | Myristoyl-CoA + 1-tetradecanoyl-sn-glycerol 3-phosphate → CoA + 1,2-ditetradecanoyl-sn-glycerol 3-phosphate | cytosol | 2.3.1.51 | - | -
isoheptadecanoyl-glycerol-3-phosphate O-acyltransferase | Glycerol-3-phosphate + fa11coa → CoA + 1-isoheptadecanoyl-sn-glycerol 3-phosphate | cytosol | 2.3.1.15 | - | -
isoheptadecanoyl-1-acylglycerol-3-phosphate O-acyltransferase | fa11coa + 1-isoheptadecanoyl-sn-glycerol 3-phosphate → CoA + 1,2-diisoheptadecanoyl-sn-glycerol 3-phosphate | cytosol | 2.3.1.51 | - | -
anteisoheptadecanoyl-glycerol-3-phosphate O-acyltransferase | Glycerol-3-phosphate + fa12coa → CoA + 1-anteisoheptadecanoyl-sn-glycerol 3-phosphate | cytosol | 2.3.1.15 | - | -
anteisoheptadecanoyl-1-acylglycerol-3-phosphate O-acyltransferase | fa12coa + 1-anteisoheptadecanoyl-sn-glycerol 3-phosphate → CoA + 1,2-dianteisoheptadecanoyl-sn-glycerol 3-phosphate | cytosol | 2.3.1.51 | - | -
isotetradecanoyl-glycerol-3-phosphate O-acyltransferase | Glycerol-3-phosphate + fa1coa → CoA + 1-isotetradecanoyl-sn-glycerol 3-phosphate | cytosol | 2.3.1.15 | - | -
isotetradecanoyl-1-acylglycerol-3-phosphate O-acyltransferase | fa1coa + 1-isotetradecanoyl-sn-glycerol 3-phosphate → CoA + 1,2-diisotetradecanoyl-sn-glycerol 3-phosphate | cytosol | 2.3.1.51 | - | -
isopentadecanoyl-glycerol-3-phosphate O-acyltransferase | Glycerol-3-phosphate + fa3coa → CoA + 1-isopentadecanoyl-sn-glycerol 3-phosphate | cytosol | 2.3.1.15 | - | -
isopentadecanoyl-1-acylglycerol-3-phosphate O-acyltransferase | fa3coa + 1-isopentadecanoyl-sn-glycerol 3-phosphate → CoA + 1,2-diisopentadecanoyl-sn-glycerol 3-phosphate | cytosol | 2.3.1.51 | - | -
anteisopentadecanoyl-glycerol-3-phosphate O-acyltransferase | Glycerol-3-phosphate + fa4coa → CoA + 1-anteisopentadecanoyl-sn-glycerol 3-phosphate | cytosol | 2.3.1.15 | - | -
anteisopentadecanoyl-1-acylglycerol-3-phosphate O-acyltransferase | fa4coa + 1-anteisopentadecanoyl-sn-glycerol 3-phosphate → CoA + 1,2-dianteisopentadecanoyl-sn-glycerol 3-phosphate | cytosol | 2.3.1.51 | - | -
isohexadecanoyl-glycerol-3-phosphate O-acyltransferase | Glycerol-3-phosphate + fa6coa → CoA + 1-isohexadecanoyl-sn-glycerol 3-phosphate | cytosol | 2.3.1.15 | - | -
isohexadecanoyl-1-acylglycerol-3-phosphate O-acyltransferase | fa6coa + 1-isohexadecanoyl-sn-glycerol 3-phosphate → CoA + 1,2-diisohexadecanoyl-sn-glycerol 3-phosphate | cytosol | 2.3.1.51 | - | -
stearoyl-1-acylglycerol-3-phosphate O-acyltransferase | strcoa + 1-octadecanoyl-sn-glycerol 3-phosphate → CoA + 1,2-dioctadecanoyl-sn-glycerol 3-phosphate | cytosol | 2.3.1.51 | - | -
Lysophospholipase L1 (2-acylglycerophosphotidate, n-C14:1) (periplasm) | H2O + 1-tetradec-7-enoyl-sn-glycerol 3-phosphate → H+ + Glycerol-3-phosphate + tetradecenoate | cytosol | 3.1.1.5 | - | -
diacylglycerol kinase (n-C16:0) | ATP + 1,2-Diacyl-sn-glycerol dihexadecanoyl → ADP + 1,2-dihexadecanoyl-sn-glycerol 3-phosphate | cytosol | 2.7.1.107 | - | -
diacylglycerol kinase (n-C16:1) | ATP + 1,2-Diacyl-sn-glycerol dihexadec-9-enoyl → ADP + 1,2-dihexadec-9-enoyl-sn-glycerol 3-phosphate | cytosol | 2.7.1.107 | - | -
diacylglycerol kinase (n-C18:0) | ATP + 1,2-Diacyl-sn-glycerol dioctadecanoyl → ADP + 1,2-dioctadecanoyl-sn-glycerol 3-phosphate | cytosol | 2.7.1.107 | - | -
diacylglycerol kinase (n-C18:1) | ATP + 1,2-Diacyl-sn-glycerol dioctadec-11-enoyl → ADP + 1,2-dioctadec-11-enoyl-sn-glycerol 3-phosphate | cytosol | 2.7.1.107 | - | -
enoyl-[acyl-carrier-protein] reductase (NADH) (n-C12:1) | NADH + H+ + trans-3-cis-5-dodecenoyl-[acyl-carrier protein] → NAD + cis-dodec-5-enoyl-[acyl-carrier protein] | cytosol | 1.3.1.9 | - | -
enoyl-[acyl-carrier-protein] reductase (NADPH) (n-C12:1) | NADPH + H+ + trans-3-cis-5-dodecenoyl-[acyl-carrier protein] → NADP + cis-dodec-5-enoyl-[acyl-carrier protein] | cytosol | 1.3.1.10 | - | -
enoyl-[acyl-carrier-protein] reductase (NADH) (n-C14:1) | NADH + H+ + trans-3-cis-7-myristoleoyl-[acyl-carrier protein] → NAD + Tetradecenoyl-ACP | cytosol | 1.3.1.9 | - | -
enoyl-[acyl-carrier-protein] reductase (NADPH) (n-C14:1) | NADPH + H+ + trans-3-cis-7-myristoleoyl-[acyl-carrier protein] → NADP + Tetradecenoyl-ACP | cytosol | 1.3.1.10 | - | -
enoyl-[acyl-carrier-protein] reductase (NADH) (n-C16:1) | NADH + H+ + trans-3-cis-9-palmitoleoyl-[acyl-carrier protein] → NAD + Hexadecenoyl-ACP | cytosol | 1.3.1.9 | - | -
enoyl-[acyl-carrier-protein] reductase (NADPH) (n-C16:1) | NADPH + H+ + trans-3-cis-9-palmitoleoyl-[acyl-carrier protein] → NADP + Hexadecenoyl-ACP | cytosol | 1.3.1.10 | - | -
enoyl-[acyl-carrier-protein] reductase (NADH) (n-C18:0) | NADH + H+ + trans-octadec-2-enoyl-[acyl-carrier protein] → NAD + Octadecanoyl-ACP | cytosol | 1.3.1.9 | - | -
enoyl-[acyl-carrier-protein] reductase (NADPH) (n-C18:0) | NADPH + H+ + trans-octadec-2-enoyl-[acyl-carrier protein] → NADP + Octadecanoyl-ACP | cytosol | 1.3.1.10 | - | -
enoyl-[acyl-carrier-protein] reductase (NADH) (n-C18:1) | NADH + H+ + trans-3-cis-11-vacceoyl-[acyl-carrier protein] → NAD + Octadecenoyl-ACP | cytosol | 1.3.1.9 | - | -
enoyl-[acyl-carrier-protein] reductase (NADPH) (n-C18:1) | NADPH + H+ + trans-3-cis-11-vacceoyl-[acyl-carrier protein] → NADP + Octadecenoyl-ACP | cytosol | 1.3.1.10 | - | -
Lysophospholipase L1 (2-acylglycerophosphoethanolamine, n-C12:0) (periplasm) | H2O + 1-Acyl-sn-glycero-3-phosphoethanolamine dodecanoyl → H+ + Glycerophosphoethanolamine + ddca | cytosol | 3.1.1.5 | - | -
Lysophospholipase L1 (2-acylglycerophosphoethanolamine, n-C14:0) (periplasm) | H2O + 1-Acyl-sn-glycero-3-phosphoethanolamine tetradecanoyl → H+ + Glycerophosphoethanolamine + Myristic acid | cytosol | 3.1.1.5 | - | -
Lysophospholipase L1 (2-acylglycerophosphoethanolamine, n-C14:1) (periplasm) | H2O + 1-Acyl-sn-glycero-3-phosphoethanolamine tetradec-7-enoyl → H+ + Glycerophosphoethanolamine + tetradecenoate | cytosol | 3.1.1.5 | - | -
Lysophospholipase L1 (2-acylglycerophosphoethanolamine, n-C16:0) (periplasm) | H2O + 1-Acyl-sn-glycero-3-phosphoethanolamine hexadecanoyl → H+ + Palmitate + Glycerophosphoethanolamine | cytosol | 3.1.1.5 | - | -
Lysophospholipase L1 (2-acylglycerophosphoethanolamine, n-C16:1) (periplasm) | H2O + 1-Acyl-sn-glycero-3-phosphoethanolamine hexadec-9-enoyl → H+ + Glycerophosphoethanolamine + hexadecenoate | cytosol | 3.1.1.5 | - | -
Lysophospholipase L1 (2-acylglycerophosphoethanolamine, n-C18:0) (periplasm) | H2O + H+ + L-2-Lysophosphatidylethanolamine → Glycerophosphoethanolamine + ocdca | cytosol | 3.1.1.5 | - | -
Lysophospholipase L1 (2-acylglycerophosphoethanolamine, n-C18:1) (periplasm) | H2O + L-2-Lysophosphatidylethanolamine → H+ + Glycerophosphoethanolamine + octadecenoate | cytosol | 3.1.1.5 | - | -
Lysophospholipase L1 (2-acylglycerophosphoglycerol, n-C12:0) (periplasm) | H2O + 1-Acyl-sn-glycero-3-phosphoglycerol dodecanoyl → H+ + ddca + Glycerophosphoglycerol | cytosol | 3.1.1.5 | - | -
Lysophospholipase L1 (2-acylglycerophosphoglycerol, n-C14:0) (periplasm) | H2O + 1-Acyl-sn-glycero-3-phosphoglycerol tetradecanoyl → H+ + Glycerophosphoglycerol + Myristic acid | cytosol | 3.1.1.5 | - | -
Lysophospholipase L1 (2-acylglycerophosphoglycerol, n-C14:1) (periplasm) | H2O + 1-Acyl-sn-glycero-3-phosphoglycerol tetradec-7-enoyl → H+ + Glycerophosphoglycerol + tetradecenoate | cytosol | 3.1.1.5 | - | -
Lysophospholipase L1 (2-acylglycerophosphoglycerol, n-C16:0) (periplasm) | H2O + 1-Acyl-sn-glycero-3-phosphoglycerol hexadecanoyl → H+ + Palmitate + Glycerophosphoglycerol | cytosol | 3.1.1.5 | - | -
Lysophospholipase L1 (2-acylglycerophosphoglycerol, n-C16:1) (periplasm) | H2O + 1-Acyl-sn-glycero-3-phosphoglycerol hexadec-9-enoyl → H+ + Glycerophosphoglycerol + hexadecenoate | cytosol | 3.1.1.5 | - | -
Lysophospholipase L1 (2-acylglycerophosphoglycerol, n-C18:0) (periplasm) | H2O + 1-Acyl-sn-glycero-3-phosphoglycerol octadecanoyl → H+ + ocdca + Glycerophosphoglycerol | cytosol | 3.1.1.5 | - | -
Lysophospholipase L1 (2-acylglycerophosphoglycerol, n-C18:1) (periplasm) | H2O + 1-Acyl-sn-glycero-3-phosphoglycerol octadec-11-enoyl → H+ + Glycerophosphoglycerol + octadecenoate | cytosol | 3.1.1.5 | - | -
Lysophospholipase L2 (2-acylglycerophosphotidate, n-C12:0) | H2O + 2-dodecanoyl-sn-glycerol 3-phosphate → H+ + Glycerol-3-phosphate + ddca | cytosol | 3.1.1.5 | - | -
Lysophospholipase L2 (2-acylglycerophosphotidate, n-C14:0) | H2O + 2-tetradecanoyl-sn-glycerol 3-phosphate → H+ + Glycerol-3-phosphate + Myristic acid | cytosol | 3.1.1.5 | - | -
Lysophospholipase L2 (2-acylglycerophosphotidate, n-C14:1) | H2O + 2-tetradec-7-enoyl-sn-glycerol 3-phosphate → H+ + Glycerol-3-phosphate + tetradecenoate | cytosol | 3.1.1.5 | - | -
Lysophospholipase L2 (2-acylglycerophosphotidate, n-C16:0) | H2O + 2-hexadecanoyl-sn-glycerol 3-phosphate → H+ + Glycerol-3-phosphate + Palmitate | cytosol | 3.1.1.5 | - | -
Lysophospholipase L2 (2-acylglycerophosphotidate, n-C16:1) | H2O + 2-hexadec-9-enoyl-sn-glycerol 3-phosphate → H+ + Glycerol-3-phosphate + hexadecenoate | cytosol | 3.1.1.5 | - | -
Lysophospholipase L2 (2-acylglycerophosphotidate, n-C18:0) | H2O + 2-octadecanoyl-sn-glycerol 3-phosphate → H+ + Glycerol-3-phosphate + ocdca | cytosol | 3.1.1.5 | - | -
Lysophospholipase L2 (2-acylglycerophosphotidate, n-C18:1) | H2O + 2-octadec-11-enoyl-sn-glycerol 3-phosphate → H+ + Glycerol-3-phosphate + octadecenoate | cytosol | 3.1.1.5 | - | -
Lysophospholipase L2 (2-acylglycerophosphoethanolamine, n-C12:0) | H2O + 2-Acyl-sn-glycero-3-phosphoethanolamine dodecanoyl → H+ + Glycerophosphoethanolamine + ddca | cytosol | 3.1.1.5 | - | -
Lysophospholipase L2 (2-acylglycerophosphoethanolamine, n-C14:0) | H2O + 2-Acyl-sn-glycero-3-phosphoethanolamine tetradecanoyl → H+ + Glycerophosphoethanolamine + Myristic acid | cytosol | 3.1.1.5 | - | -
Lysophospholipase L2 (2-acylglycerophosphoethanolamine, n-C14:1) | H2O + 2-Acyl-sn-glycero-3-phosphoethanolamine tetradec-7-enoyl → H+ + Glycerophosphoethanolamine + tetradecenoate | cytosol | 3.1.1.5 | - | -
Lysophospholipase L2 (2-acylglycerophosphoethanolamine, n-C16:0) | H2O + 2-Acyl-sn-glycero-3-phosphoethanolamine (n-C16:0) → H+ + Palmitate + Glycerophosphoethanolamine | cytosol | 3.1.1.5 | - | -
Lysophospholipase L2 (2-acylglycerophosphoethanolamine, n-C16:1) | H2O + 2-Acyl-sn-glycero-3-phosphoethanolamine hexadec-9-enoyl → H+ + Glycerophosphoethanolamine + hexadecenoate | cytosol | 3.1.1.5 | - | -
Lysophospholipase L2 (2-acylglycerophosphoethanolamine, n-C18:0) | H2O + 2-Acyl-sn-glycero-3-phosphoethanolamine (n-C18:0) → H+ + Glycerophosphoethanolamine + ocdca | cytosol | 3.1.1.5 | - | -
Lysophospholipase L2 (2-acylglycerophosphoethanolamine, n-C18:1) | H2O + 2-Acyl-sn-glycero-3-phosphoethanolamine octadec-11-enoyl → H+ + Glycerophosphoethanolamine + octadecenoate | cytosol | 3.1.1.5 | - | -
Lysophospholipase L2 (2-acylglycerophosphoglycerol, n-C12:0) | H2O + 2-Acyl-sn-glycero-3-phosphoglycerol dodecanoyl → H+ + ddca + Glycerophosphoglycerol | cytosol | 3.1.1.5 | - | -
Lysophospholipase L2 (2-acylglycerophosphoglycerol, n-C14:0) | H2O + 2-Acyl-sn-glycero-3-phosphoglycerol tetradecanoyl → H+ + Glycerophosphoglycerol + Myristic acid | cytosol | 3.1.1.5 | - | -
Lysophospholipase L2 (2-acylglycerophosphoglycerol, n-C14:1) | H2O + 2-Acyl-sn-glycero-3-phosphoglycerol tetradec-7-enoyl → H+ + Glycerophosphoglycerol + tetradecenoate | cytosol | 3.1.1.5 | - | -
Lysophospholipase L2 (2-acylglycerophosphoglycerol, n-C16:0) | H2O + 2-Acyl-sn-glycero-3-phosphoglycerol hexadecanoyl → H+ + Palmitate + Glycerophosphoglycerol | cytosol | 3.1.1.5 | - | -
Lysophospholipase L2 (2-acylglycerophosphoglycerol, n-C16:1) | H2O + 2-Acyl-sn-glycero-3-phosphoglycerol hexadec-9-enoyl → H+ + Glycerophosphoglycerol + hexadecenoate | cytosol | 3.1.1.5 | - | -
Lysophospholipase L2 (2-acylglycerophosphoglycerol, n-C18:0) | H2O + 2-Acyl-sn-glycero-3-phosphoglycerol octadecanoyl → H+ + ocdca + Glycerophosphoglycerol | cytosol | 3.1.1.5 | - | -
Lysophospholipase L2 (2-acylglycerophosphoglycerol, n-C18:1) | H2O + 2-Acyl-sn-glycero-3-phosphoglycerol octadec-11-enoyl → H+ + Glycerophosphoglycerol + octadecenoate | cytosol | 3.1.1.5 | - | -
Lysyl-tRNA synthetase | ATP + L-Lysine + H+ + tRNA(Lys) → PPi + AMP + L-Lysine-tRNA (Lys) | cytosol | 6.1.1.6 | - | -
5'-nucleotidase (dIMP) | H2O + dIMP → Phosphate + H+ + Deoxyinosine | cytosol | 3.1.3.5 | - | -
nucleoside-triphosphatase (dITP) | H2O + dITP → Phosphate + H+ + dIDP | cytosol | 3.6.1.15 | - | -
nucleoside-triphosphatase (XTP) | H2O + XTP → Phosphate + H+ + XDP | cytosol | 3.6.1.15 | - | -
polyphosphate kinase | ATP + Phosphate + H+ ⇌ ADP + PPi | cytosol | 2.7.4.1 | - | -
1,4-alpha-glucan branching enzyme | Amylose ⇌ Glycogen | cytosol | 2.4.1.18 | - | -
cpd00155 phosphorylase | Phosphate + H+ + Glycogen ⇌ Glucose-1-phosphate + glycogen(n-1) | cytosol | 2.4.1.1 | - | -
glycogen phosphorylase | Phosphate + H+ + branching glycogen ⇌ Glucose-1-phosphate + glycogen(n-1)branch | cytosol | 2.4.1.1 | - | -
glycogen synthase (ADPGlc) | ADPglucose + glycogen(n-1) ⇌ ADP + Glycogen | cytosol | 2.4.1.21 | - | -
1,4-alpha-glucan branching enzyme (glycogen -> bglycogen) | Glycogen ⇌ branching glycogen | cytosol | 2.4.1.18 | - | -
glycogen synthase (UDPGlc) | UDP-glucose + glycogen(n-1) ⇌ UDP + Glycogen | cytosol | 2.4.1.11 | - | -
glutamate-5-semialdehyde dehydrogenase | NADH + L-Glutamyl 5-phosphate ⇌ NAD + Phosphate + L-Glutamate5-semialdehyde | cytosol | 1.2.1.41 | - | -
NADH dehydrogenase, mitochondrial | NADH + H+ + Ubiquinone-6 → NAD + Ubiquinol-6 | cytosol | 1.6.99.3 | - | -
biotin synthase | S + Dethiobiotin → 2 H+ + BIOT | cytosol | 2.8.1.6 | - | -
cytosine 5-methyltransferase | S-Adenosyl-L-methionine + Cytosine → S-Adenosyl-homocysteine + H+ + 5-Methylcytosine | cytosol | 2.1.1.37 | - | -
dihydroxy-acid dehydratase (2,3-dihydroxy-3-methylpentanoate) | 2,3-Dihydroxy-3-methylvalerate → H2O + (R)-2-Oxo-3-methylpentanoate | cytosol | 4.2.1.9 | - | -
alpha-amylase | Starch ⇌ Dextrin | cytosol | 3.2.1.1 | - | -
dCMP deaminase (CMP) | H2O + CMP + H+ → NH3 + UMP | cytosol | 3.5.4.12 | - | -
NAD kinase (GTP) | NAD + GTP → NADP + GDP | cytosol | 2.7.1.23 | - | -
NAD kinase (dTTP) | NAD + TTP → NADP + dTDP | cytosol | 2.7.1.23 | - | -
CDP-glycerol:poly(glycerophosphate) glycerophosphotransferase | 45 CDPglycerol + N-Acetyl-beta-D-mannosaminyl-1,4-N-acetyl-D- glucosaminyldiphosphoundecaprenol → 45 CMP + Prenol-45n teichoic acid | cytosol | 2.7.8.12 | - | -
isoheptadecanoyl-phosphatidylserine decarboxylase | CO2 + Diisoheptadecanoylphosphatidylethanolamine → 2 H+ + Diisoheptadecanoylphosphatidylserine | cytosol | 4.1.1.65 | - | -
anteisoheptadecanoyl-phosphatidylserine decarboxylase | CO2 + Dianteisoheptadecanoylphosphatidylethanolamine → 2 H+ + Dianteisoheptadecanoylphosphatidylserine | cytosol | 4.1.1.65 | - | -
isotetradecanoyl-phosphatidylserine decarboxylase | CO2 + Diisotetradecanoylphosphatidylethanolamine → 2 H+ + Diisotetradecanoylphosphatidylserine | cytosol | 4.1.1.65 | - | -
isopentadecanoyl-phosphatidylserine decarboxylase | CO2 + Diisopentadecanoylphosphatidylethanolamine → 2 H+ + Diisopentadecanoylphosphatidylserine | cytosol | 4.1.1.65 | - | -
anteisopentadecanoyl-phosphatidylserine decarboxylase | CO2 + Dianteisopentadecanoylphosphatidylethanolamine → 2 H+ + Dianteisopentadecanoylphosphatidylserine | cytosol | 4.1.1.65 | - | -
isohexadecanoyl-phosphatidylserine decarboxylase | CO2 + Diisohexadecanoylphosphatidylethanolamine → 2 H+ + Diisohexadecanoylphosphatidylserine | cytosol | 4.1.1.65 | - | -
isoheptadecanoyl-Diacylglycerol kinase | ATP + 1,2-Diisoheptadecanoyl-sn-glycerol → ADP + 1,2-diisoheptadecanoyl-sn-glycerol 3-phosphate | cytosol | 2.7.1.107 | - | -
anteisoheptadecanoyl-Diacylglycerol kinase | ATP + 1,2-Dianteisoheptadecanoyl-sn-glycerol → ADP + 1,2-dianteisoheptadecanoyl-sn-glycerol 3-phosphate | cytosol | 2.7.1.107 | - | -
isotetradecanoyl-Diacylglycerol kinase | ATP + 1,2-Diisotetradecanoyl-sn-glycerol → ADP + 1,2-diisotetradecanoyl-sn-glycerol 3-phosphate | cytosol | 2.7.1.107 | - | -
isopentadecanoyl-Diacylglycerol kinase | ATP + 1,2-Diisopentadecanoyl-sn-glycerol → ADP + 1,2-diisopentadecanoyl-sn-glycerol 3-phosphate | cytosol | 2.7.1.107 | - | -
anteisopentadecanoyl-Diacylglycerol kinase | ATP + 1,2-Dianteisopentadecanoyl-sn-glycerol → ADP + 1,2-dianteisopentadecanoyl-sn-glycerol 3-phosphate | cytosol | 2.7.1.107 | - | -
isohexadecanoyl-Diacylglycerol kinase | ATP + 1,2-Diisohexadecanoyl-sn-glycerol → ADP + 1,2-diisohexadecanoyl-sn-glycerol 3-phosphate | cytosol | 2.7.1.107 | - | -
palmitoyl-lipoteichoic acid synthesis (n=24), linked, unsubstituted | 24 CDPglycerol + Diglucosyl-1,2 dipalmitoylglycerol → 24 CMP + Palmitoyllipoteichoic acid (n=24), linked, unsubstituted | cytosol | 2.7.8.12 | - | -
myristoyl-lipoteichoic acid synthesis (n=24), linked, unsubstituted | 24 CDPglycerol + Diglucosyl-1,2 dimyristoylglycerol → 24 CMP + Myristoyllipoteichoic acid (n=24), linked, unsubstituted | cytosol | 2.7.8.12 | - | -
stearoyl-lipoteichoic acid synthesis (n=24), linked, unsubstituted | 24 CDPglycerol + Diglucosyl-1,2 distearoylglycerol → 24 CMP + Stearoyllipoteichoic acid (n=24), linked, unsubstituted | cytosol | 2.7.8.12 | - | -
isoheptadecanoyl-lipoteichoic acid synthesis (n=24), linked, unsubstituted | 24 CDPglycerol + Diglucosyl-1,2 diisoheptadecanoylglycerol → 24 CMP + Isoheptadecanoyllipoteichoic acid (n=24), linked, unsubstituted | cytosol | 2.7.8.12 | - | -
anteisoheptadecanoyl-lipoteichoic acid synthesis (n=24), linked, unsubstituted | 24 CDPglycerol + Diglucosyl-1,2 dianteisoheptadecanoylglycerol → 24 CMP + Anteisoheptadecanoyllipoteichoic acid (n=24), linked, unsubstituted | cytosol | 2.7.8.12 | - | -
isotetradecanoyl-lipoteichoic acid synthesis (n=24), linked, unsubstituted | 24 CDPglycerol + Diglucosyl-1,2 diisotetradecanoylglycerol → 24 CMP + Isotetradecanoyllipoteichoic acid (n=24), linked, unsubstituted | cytosol | 2.7.8.12 | - | -
isopentadecanoyl-lipoteichoic acid synthesis (n=24), linked, unsubstituted | 24 CDPglycerol + Diglucosyl-1,2 diisopentadecanoylglycerol → 24 CMP + Isopentadecanoyllipoteichoic acid (n=24), linked, unsubstituted | cytosol | 2.7.8.12 | - | -
anteisopentadecanoyl-lipoteichoic acid synthesis (n=24), linked, unsubstituted | 24 CDPglycerol + Diglucosyl-1,2 dianteisopentadecanoylglycerol → 24 CMP + Anteisopentadecanoyllipoteichoic acid (n=24), linked, unsubstituted | cytosol | 2.7.8.12 | - | -
isohexadecanoyl-lipoteichoic acid synthesis (n=24), linked, unsubstituted | 24 CDPglycerol + Diglucosyl-1,2 diisohexadecanoylglycerol → 24 CMP + Isohexadecanoyllipoteichoic acid (n=24), linked, unsubstituted | cytosol | 2.7.8.12 | - | -
Ferrochelatase | Protoporphyrin + Iron(II) mycobactin T ⇌ Heme + 2 H+ + mycobactin T | cytosol | - | - | -
ferrochelatase | Fe2+ + Protoporphyrin ⇌ Heme + 2 H+ | cytosol | - | - | -
Mycobactin Fe transfer | Iron(II) mycobactin T ⇌ Fe2+ + mycobactin T | cytosol | - | - | -
S-Adenosyl-L-methionine:tRNA (guanine-N1-)-methyltransferase | S-Adenosyl-L-methionine + tRNA guanine → S-Adenosyl-homocysteine + H+ + tRNA containing N1-methylguanine | cytosol | 2.1.1.31 | - | -
S-Adenosyl-L-methionine:tRNA (guanine-N7-)-methyltransferase | S-Adenosyl-L-methionine + tRNA guanine → S-Adenosyl-homocysteine + tRNA containing N7-methylguanine | cytosol | 2.1.1.33 | - | -
S-Adenosyl-L-methionine:tRNA (guanosine-2'-O-)-methyltransferase | S-Adenosyl-L-methionine + tRNA guanine → S-Adenosyl-homocysteine + H+ + tRNA containing 2'-O-methylguanosine | cytosol | 2.1.1.34 | - | -
rxn11599 | H2O + Penicillin G → H+ + Benzylpenicilloic acid | cytosol | 3.5.2.6 | - | -
4-(phosphonooxy)threonine:NAD oxidoreductase | NAD + 4-(Phosphonooxy)-threonine ⇌ NADH + CO2 + 3-Amino-2-oxopropyl phosphate | cytosol | 1.1.1.262 | - | -
sirohydrochlorin dehydrogenase | NADP + Precorrin 2 ⇌ NADPH + H+ + Sirohydrochlorin | cytosol | - | - | -
sirohydrochlorin ferrochelatase | Fe2+ + Sirohydrochlorin ⇌ 2 H+ + Siroheme | cytosol | - | - | -
3-Hydroxybutyryl-CoA-hydratase | H2O + Crotonyl-CoA ⇌ 3-Hydroxybutyryl-CoA | cytosol | - | - | -
3-Hydroxybutyryl-CoA-reductase | NAD + 3-Hydroxybutyryl-CoA ⇌ NADH + H+ + Acetoacetyl-CoA | cytosol | - | - | -
ferredoxin-NADP reductase | NADP + H+ + ferrodoxin (reduced form 4:2) ⇌ NADPH + ferrodoxin (oxidized form 4:2) | cytosol | 1.18.1.2 | - | -
NADH dehydrogenase (methylmenaquinone7 & no proton) | NADH + H+ + methylmenaquinone 7 → NAD + methymenaquinol 7 | cytosol | 1.6.99.3 | - | -
Peptidoglycan subunit synthesis | 2 Undecaprenyl-diphospho-N-acetylmuramoyl--N-acetylglucosamine-L-ala-D-glu-meso-2-6-diaminopimeloyl-D-ala-D-ala → 2 H+ + 2 Bactoprenyl diphosphate + two linked disacharide pentapeptide murein units (uncrosslinked, middle of chain) | cytosol | - | - | -
murein crosslinking transpeptidase 1B:(A2pm->A2pm) (periplasm) | two linked disacharide pentapeptide murein units (uncrosslinked, middle of chain) ⇌ Ala-Ala + two disacharide linked murein units, pentapeptide corsslinked tripeptide (A2pm->A2pm) (middle of chain) | cytosol | - | - | -
murein L,D-endopeptidase (murein5px3p) (periplasm) | H2O + two disacharide linked murein units, pentapeptide corsslinked tripeptide (A2pm->A2pm) (middle of chain) ⇌ two linked disacharide pentapeptide and tripeptide murein units (uncrosslinked, middle of chain) | cytosol | - | - | -
ATP:N-acetyl-D-hexosamine 1-phosphotransferase | ATP + N-Acetyl-D-hexosamine ⇌ ADP + N-Acetyl-alpha-D-hexosamine 1-phosphate | cytosol | 2.7.1.162 | - | -
[enzyme]-S-sulfanylcysteine:tRNA-uridine sulfurtransferase(ATP-hydrolysing) | ATP + tRNA uridine + C15812 ⇌ PPi + AMP + C15811 + tRNA containing s2U | cytosol | 2.8.1.4 | - | -